One subsystem of AGORA2 Bacillus atrophaeus Detrick 1, a genome-scale metabolic model of Bacillus atrophaeus Detrick 1, version 2.01: 5 reactions and 6 genes.

1. Diphosphomevalonate Decarboxylase, Cytosol
   (R)-5-Diphosphomevalonate + ATP → ADP + CO2 + Isopentenyl diphosphate + phosphate  (cytosol)
   Genes: WP_003327735.1

2. Isopentenyl-Diphosphate D-Isomerase, EC 5.3.3.2
   Isopentenyl diphosphate ⇌ Dimethylallyl diphosphate  (cytosol)
   Genes: BATRDET1_RS10570

3. (2E,6E)-farnesyl-diphosphate diphosphate-lyase(alpha-farnesene-forming)
   Farnesyl diphosphate ⇌ alpha-Farnesene + Diphosphate  (cytosol)
   Genes: BATRDET1_RS10485 or WP_004429762.1

4. Hydroxymethylglutaryl CoA synthase, EC 2.3.3.10
   CoA + H+ + Hydroxymethylglutaryl-CoA ⇌ Acetoacetyl-CoA + Acetyl-CoA + H2O  (cytosol)
   Genes: BATRDET1_RS08235

5. Mevalonate Kinase (ATP) Cytosol
   ATP + (R)-mevalonate → (R)-5-phosphonatomevalonate(3-) + ADP + H+  (cytosol)
   Genes: BATRDET1_RS03870

Genes: WP_003327735.1, BATRDET1_RS10485, WP_004429762.1, BATRDET1_RS08235, BATRDET1_RS10570, BATRDET1_RS03870

Subsystem: Squalene and cholesterol synthesis